RAW264_7_withacetate_lactate (mabouelkheirdepauw/modelwithlactateandacetate): Pyrimidine Biosynthesis
Organism: Mus musculus
8 reactions and 6 genes.

1. Carbamoyl-phosphate synthase (glutamine-hydrolysing), EC 6.3.5.5
   2 ATP + L-Glutamine + H2O + Bicarbonate -> 2 ADP + Carbamoyl phosphate + L-Glutamate + 2 H+ + Phosphate  (cytoplasm)
   Genes: Cad

2. ASPCTr
   L-Aspartate + Carbamoyl phosphate <-> N-Carbamoyl-L-aspartate + H+ + Phosphate  (cytoplasm)
   Genes: Cad

3. Dihydroorotase, EC 3.5.2.3
   (S)-Dihydroorotate + H2O <-> N-Carbamoyl-L-aspartate + H+  (cytoplasm)
   Genes: Cad

4. CTP synthase (glutamine), EC 6.3.4.2
   ATP + L-Glutamine + H2O + UTP -> ADP + CTP + L-Glutamate + 2 H+ + Phosphate  (cytoplasm)
   Genes: (Ctps2) or (Ctps2)

5. Dihydoorotic acid dehydrogenase (quinone10)
   (S)-Dihydroorotate [cytoplasm] + Ubiquinone-10 [mitochondrion] -> Orotate [cytoplasm] + Ubiquinol-10 [mitochondrion]
   Genes: Dhodh

6. Orotate phosphoribosyltransferase, EC 2.4.2.10
   Orotidine 5-phosphate + Diphosphate <-> Orotate + 5-Phospho-alpha-D-ribose 1-diphosphate  (cytoplasm)
   Genes: Umps

7. Orotidine-5'-phosphate decarboxylase, EC 4.1.1.23
   H+ + Orotidine 5-phosphate -> CO2 + UMP  (cytoplasm)
   Genes: Umps

8. Uridine kinase  ATPUridine, EC 2.7.1.213, 2.7.1.48
   ATP + Uridine -> ADP + H+ + UMP  (cytoplasm)
   Genes: (Uck2) or (Uck1)